One subsystem of KBase model GCF_000018945.1, a genome-scale metabolic model of Thermotoga neapolitana DSM 4359: 12 reactions and 9 genes.
The model file names no subsystems; reactions are grouped by the subsystem or pathway that their identifiers have in BiGG, VMH, KEGG or MetaCyc, so a group may be only a fragment of its pathway.

- NADPH + H+ + 1-Hydroxy-2-methyl-2-butenyl 4-diphosphate → H2O + NADP + DMAPP in the cytosol. dimethyallyl diphosphate:NADP+ oxidoreductase (EC 1.17.1.2), encoded by CTN_RS05200.
- Isopentenyldiphosphate + DMAPP → PPi + H+ + Geranyldiphosphate in the cytosol. Dimethylallyl-diphosphate:isopentenyl-diphosphate (EC 2.5.1.1), encoded by CTN_RS05560 and CTN_RS02655.
- Isopentenyldiphosphate + Geranyldiphosphate → PPi + H+ + Farnesyldiphosphate in the cytosol. Geranyl-diphosphate:isopentenyl-diphosphate geranyltrans-transferase (EC 2.5.1.10), encoded by CTN_RS05560 and CTN_RS02655.
- Isopentenyldiphosphate + Farnesyldiphosphate → PPi + H+ + Geranylgeranyl diphosphate in the cytosol. trans,trans-Farnesyl-diphosphate:isopentenyl-diphosphate farnesyltranstransferase (EC 2.5.1.29), encoded by CTN_RS05560 or CTN_RS05660.
- 8 Isopentenyldiphosphate + Farnesyldiphosphate ⇌ 8 PPi + 8 H+ + Bactoprenyl diphosphate in the cytosol. Undecaprenyl diphosphate synthase (EC 2.5.1.31), encoded by CTN_RS05940.
- NADP + 2-C-methyl-D-erythritol4-phosphate ⇌ NADPH + H+ + 1-deoxy-D-xylulose5-phosphate in the cytosol. 1-Deoxy-D-xylulose-5-phosphate isomeroreductase (EC 1.1.1.267), encoded by CTN_RS08415.
- NADH + H+ + 1-Hydroxy-2-methyl-2-butenyl 4-diphosphate → H2O + NAD + DMAPP in the cytosol. 1-hydroxy-2-methyl-2-(E)-butenyl 4-diphosphate reductase (dmpp) (EC 1.17.1.2), encoded by CTN_RS05200.
- NADH + H+ + 1-Hydroxy-2-methyl-2-butenyl 4-diphosphate → H2O + NAD + Isopentenyldiphosphate in the cytosol. isopentenyl-diphosphate:NAD+ oxidoreductase (EC 1.17.1.2), encoded by CTN_RS05200.
- CTP + 2-C-methyl-D-erythritol4-phosphate ⇌ PPi + 4--cytidine5-diphospho-2-C-methyl-D-erythritol in the cytosol. CTP: 2-C-Methyl-D-erythritol 4-phosphate cytidylyltransferase (EC 2.7.7.60), encoded by CTN_RS05965.
- ATP + 4--cytidine5-diphospho-2-C-methyl-D-erythritol ⇌ ADP + H+ + 2-phospho-4--cytidine5-diphospho-2-C-methyl-D-erythritol in the cytosol. ATP:4-(Cytidine 5'-diphospho)-2-C-methyl-D-erythritol 2-phosphotransferase (EC 2.7.1.148), encoded by CTN_RS06025.
- 2-phospho-4--cytidine5-diphospho-2-C-methyl-D-erythritol ⇌ CMP + 2-C-methyl-D-erythritol2-4-cyclodiphosphate in the cytosol. 2-Phospho-4-(cytidine 5'-diphospho)-2-C-methyl-D-erythritol CMP-lyase (cyclizing) (EC 4.6.1.12), encoded by CTN_RS00050.
- NADPH + H+ + 1-Hydroxy-2-methyl-2-butenyl 4-diphosphate → H2O + NADP + Isopentenyldiphosphate in the cytosol. isopentenyl-diphosphate:NAD(P)+ oxidoreductase (EC 1.17.1.2), encoded by CTN_RS05200.

Subsystem: Terpenoid backbone biosynthesis